bg11-EX_photon_e:478.046-treatment_3h_34.5Context_Model (extrevaro/e-merlin): Peptidoglycan biosynthesis
Organism: an organism or community that the file does not name
3 reactions and 4 genes.
The model file names no subsystems; reactions are grouped by the subsystem or pathway that their identifiers have in BiGG, VMH, KEGG or MetaCyc, so a group may be only a fragment of its pathway.

1. UDP-N-acetylmuramoyl-L-alanyl-D-glutamyl-L-lysyl-D-alanyl-D-alanine synthetase (gamma-glutamate)
   ATP C10H12N5O13P3 + D-Alanyl-D-alanine + Reduced ferredoxin + UDP-N-acetylmuramoyl-L-alanyl-gamma-D-glutamyl-L-lysine -> ADP C10H12N5O10P2 + Phosphate + Oxidized ferredoxin + UDP-N-acetylmuramoyl-L-alanyl-gamma-D-glutamyl-L-lysyl-D-alanyl-D-alanine  (cytosol)
   Genes: SGL_RS10140

2. Peptidoglycan subunit synthesis Synechocystis sp. PCC6803
   Undecaprenyl-diphospho-N-acetylmuramoyl-(N-acetylglucosamine)-L-ala-D-glu-meso-2,6-diaminopimeloyl-D-ala-D-ala -> H+ + Peptidoglycan subunit of Synechocystis sp. PCC8603 + Undecaprenyl diphosphate  (cytosol)
   Genes: SGL_RS04790 or SGL_RS05320

3. Flypase
   Peptidoglycan subunit of Synechocystis sp. PCC8603 [cytosol] -> Peptidoglycan subunit of Synechocystis sp. PCC8603 [periplasm]
   Genes: SGL_RS14090